Cardiolipin Biosynthesis CL(16:0/20:5(5Z,8Z,11Z,14Z,17Z)/16:1(9Z)/20:4(5Z,8Z,11Z,14Z)) (SMP0281917)

Organism: Mus musculus
Category: Metabolite Pathway / Metabolic

Description
Cardiolipin (CL) is an important component of the inner mitochondrial membrane where it constitutes about 20% of the total lipid composition. It is essential for the optimal function of numerous enzymes that are involved in mitochondrial energy metabolism (Wikipedia). Cardiolipin biosynthesis occurs mainly in the mitochondria, but there also exists an alternative synthesis route for CDP-diacylglycerol that takes place in the endoplasmic reticulum. This second route may supplement this pathway. All membrane-localized enzymes are coloured dark green in the image. First, dihydroxyacetone phosphate (or glycerone phosphate) from glycolysis is used by the cytosolic enzyme glycerol-3-phosphate dehydrogenase [NAD(+)] to synthesize sn-glycerol 3-phosphate. Second, the mitochondrial outer membrane enzyme glycerol-3-phosphate acyltransferase esterifies an acyl-group to the sn-1 position of sn-glycerol 3-phosphate to form 1-acyl-sn-glycerol 3-phosphate (lysophosphatidic acid or LPA). Third, the enzyme 1-acyl-sn-glycerol-3-phosphate acyltransferase converts LPA into phosphatidic acid (PA or 1,2-diacyl-sn-glycerol 3-phosphate) by esterifying an acyl-group to the sn-2 position of the glycerol backbone. PA is then transferred to the inner mitochondrial membrane to continue cardiolipin synthesis. Fourth, magnesium-dependent phosphatidate cytidylyltransferase catalyzes the conversion of PA into CDP-diacylglycerol. Fifth, CDP-diacylglycerol--glycerol-3-phosphate 3-phosphatidyltransferase synthesizes phosphatidylglycerophosphate (PGP). Sixth, phosphatidylglycerophosphatase and protein-tyrosine phosphatase dephosphorylates PGP to form phosphatidylglycerol (PG). Last, cardiolipin synthase catalyzes the synthesis of cardiolipin by transferring a phosphatidyl group from a second CDP-diacylglycerol to PG. It requires a divalent metal cation cofactor.

Proteins
Glycerol-3-phosphate dehydrogenase [NAD(+)], cytoplasmic (Gpd1, P13707); Glycerol-3-phosphate dehydrogenase [NAD(+)], cytoplasmic (Gpd1, Q5DTS5); 1-Acyl-sn-glycerol-3-phosphate acyltransferase epsilon (Agpat5, Q9D1E8); 1-acyl-sn-glycerol-3-phosphate acyltransferase epsilon (Agpat5, Q8CGN6); Phosphatidate cytidylyltransferase 2 (Cds2, Q99L43); Phosphatidate cytidylyltransferase 2 (Cds2, Q6NSU1); CDP-diacylglycerol--glycerol-3-phosphate 3-phosphatidyltransferase, mitochondrial (Pgs1, Q8BHF7); CDP-diacylglycerol--glycerol-3-phosphate 3-phosphatidyltransferase, mitochondrial (Pgs1, Q8R4R7); Phosphatidylglycerophosphatase and protein-tyrosine phosphatase 1 (Ptpmt1, Q66GT5); Phosphatidylglycerophosphatase and protein-tyrosine phosphatase 1 (Ptpmt1, Q9D622); Glycerol-3-phosphate acyltransferase; Cardiolipin synthase

Genes in the diagram
Gpam, Crls1

Metabolites
CDP-DG(16:0/20:5(5Z,8Z,11Z,14Z,17Z)); CDP-DG(16:1(9Z)/20:4(5Z,8Z,11Z,14Z)); Coenzyme A; Cytidine monophosphate; Cytidine triphosphate; Dihydroxyacetone phosphate; Eicosapentaenoyl-CoA; Glycerol 3-phosphate; Hydrogen Ion; LysoPA(16:0/0:0); NAD; NADH; PA(16:0/20:5(5Z,8Z,11Z,14Z,17Z)); PG(16:0/16:0); PGP(16:0/20:5(5Z,8Z,11Z,14Z,17Z)); Phosphate; Pyrophosphate; Water

Reactions among these elements
1. Dihydroxyacetone phosphate + NADH => Glycerol 3-phosphate + NAD; catalyst: Glycerol-3-phosphate dehydrogenase [NAD(+)], cytoplasmic (Gpd1)
2. CDP-DG(16:0/20:5(5Z,8Z,11Z,14Z,17Z)) + Glycerol 3-phosphate => PGP(16:0/20:5(5Z,8Z,11Z,14Z,17Z)) + Cytidine monophosphate; catalyst: CDP-diacylglycerol--glycerol-3-phosphate 3-phosphatidyltransferase, mitochondrial
3. LysoPA(16:0/0:0) + Eicosapentaenoyl-CoA => Coenzyme A + PA(16:0/20:5(5Z,8Z,11Z,14Z,17Z)); catalyst: 1-Acyl-sn-glycerol-3-phosphate acyltransferase epsilon

References
PMID 3027100, PMID 3755721, PMID 3015943, PMID 1721057, PMID 16682971, PMID 16141072